Inositol phosphate metabolism in Odoribacter laneus (metagenomic species pangenome msp_0216)
Subsystem of Gut microbiome atlas model msp_0216, a genome-scale metabolic model of Odoribacter laneus (metagenomic species pangenome msp_0216). It holds 4 reactions.
The model file names no subsystems; reactions are grouped by the subsystem or pathway that their identifiers have in BiGG, VMH, KEGG or MetaCyc, so a group may be only a fragment of its pathway.

- H2O + Inositol 1-phosphate → Phosphate + H+ + L-Inositol in the cytosol. myo-Inositol 1-phosphate phosphahydrolase (EC 3.1.3.25), no gene assigned.
- H2O + Inositol 4-phosphate → Phosphate + H+ + L-Inositol in the cytosol. myo-Inositol 4-phosphate phosphahydrolase (EC 3.1.3.25), no gene assigned.
- H2O + Inositol 1,3,4,5-tetrakisphosphate → Phosphate + H+ + Ins(1,4,5)P3 in the cytosol. D-myo-Inositol 1,3,4,5-tetrakisphosphate 3-phosphohydrolase (EC 3.1.3.62), no gene assigned.
- ATP + 1-Phosphatidyl-myo-inositol → ADP + Phosphatidylinositol 4-phosphate in the cytosol. ATP:1-Phosphatidyl-1D-myo-inositol 4-phosphotransferase (EC 2.7.1.67), no gene assigned.